Inositol phosphate metabolism in Vibrio mimicus MB 451
Subsystem of AGORA2 Vibrio mimicus MB 451, a genome-scale metabolic model of Vibrio mimicus MB 451, version 2.01. It holds 3 reactions and 1 gene.

1. Myo-Inositol 1-Phosphatase, EC 3.1.3.25
   Water + 1D-myo-inositol 1-phosphate(2-) => myo-inositol + hydrogenphosphate  (cytosol)
   Genes: g.2920.peg.1668

2. Myo-Inositol 3-Phosphatase, EC 3.1.3.25
   Water + 1D-myo-inositol 3-phosphate(2-) => myo-inositol + hydrogenphosphate  (cytosol)
   Genes: g.2920.peg.1668

3. Myo-Inositol 4-Phosphatase, EC 3.1.3.25
   Water + 1D-myo-inositol 4-phosphate(2-) => myo-inositol + hydrogenphosphate  (cytosol)
   Genes: g.2920.peg.1668